One subsystem of Burkholderia.gladioli_2_model (LanCong07/maize), a genome-scale metabolic model of Burkholderia gladioli: 8 reactions and 5 genes.
The model file names no subsystems; reactions are grouped by the subsystem or pathway that their identifiers have in BiGG, VMH, KEGG or MetaCyc, so a group may be only a fragment of its pathway.

- D-Glycerate 2-phosphate ⇌ H2O + Phosphoenolpyruvate in the cytosol. Enolase (EC 4.2.1.11), no gene assigned.
- ADP + H+ + Phosphoenolpyruvate → ATP + Pyruvate in the cytosol. Pyruvate kinase (EC 2.7.1.40), encoded by bin1_SPAdes_re_assembly_contigs_fa_35 or bin1_SPAdes_re_assembly_contigs_fa_51.
- CoA + NAD+ + Pyruvate → Acetyl-CoA + CO2 + NADH in the cytosol. Pyruvate dehydrogenase (EC 1.2.1.51, 1.2.4.1, 1.8.1.4, 2.3.1.12), encoded by bin1_SPAdes_re_assembly_contigs_fa_112 or bin1_SPAdes_re_assembly_contigs_fa_75 or (bin1_SPAdes_re_assembly_contigs_fa_112 and bin1_SPAdes_re_assembly_contigs_fa_75).
- ATP + H2O + Pyruvate → AMP + 2 H+ + Phosphoenolpyruvate + Phosphate in the cytosol. Phosphoenolpyruvate synthase (EC 2.7.9.2), encoded by bin1_SPAdes_re_assembly_contigs_fa_27.
- D-Fructose 1,6-bisphosphate ⇌ Dihydroxyacetone phosphate + Glyceraldehyde 3-phosphate in the cytosol. Fructose-bisphosphate aldolase (EC 4.1.2.13), encoded by bin1_SPAdes_re_assembly_contigs_fa_51.
- Glyceraldehyde 3-phosphate + NAD+ + Phosphate ⇌ 3-Phospho-D-glyceroyl phosphate + H+ + NADH in the cytosol. Glyceraldehyde-3-phosphate dehydrogenase (EC 1.2.1.12, 1.2.1.59), no gene assigned.
- 3-Phospho-D-glycerate + ATP ⇌ 3-Phospho-D-glyceroyl phosphate + ADP in the cytosol. Phosphoglycerate kinase (EC 2.7.2.3), encoded by bin1_SPAdes_re_assembly_contigs_fa_51.
- D-Glycerate 2-phosphate ⇌ 3-Phospho-D-glycerate in the cytosol. Phosphoglycerate mutase (EC 5.4.2.1, 5.4.2.11, 5.4.2.12), no gene assigned.

Genes: bin1_SPAdes_re_assembly_contigs_fa_51, bin1_SPAdes_re_assembly_contigs_fa_112, bin1_SPAdes_re_assembly_contigs_fa_75, bin1_SPAdes_re_assembly_contigs_fa_27, bin1_SPAdes_re_assembly_contigs_fa_35

Subsystem: Glycolysis / Gluconeogenesis